One subsystem of fuc101 (y1zh2/the-GEM-of-Kosakonia), a genome-scale metabolic model of an organism or community that the file does not name: 4 reactions and 3 genes.
The model file names no subsystems; reactions are grouped by the subsystem or pathway that their identifiers have in BiGG, VMH, KEGG or MetaCyc, so a group may be only a fragment of its pathway.

1. Fatty acid  CoA ligase  hexadecanoate, EC 6.2.1.3
   ATP + CoA + Hexadecanoate (n-C16:0) -> AMP + Palmitoyl-CoA (n-C16:0CoA) + Diphosphate  (cytosol)
   Genes: orf00650 or orf01707 or orf03450

2. Fatty acid  CoA ligase  hexadecenoate
   ATP + CoA + Hexadecenoate (n-C16:1) -> AMP + Hexadecenoyl-CoA (n-C16:1CoA) + Diphosphate  (cytosol)
   Genes: orf00650 or orf01707

3. Fatty acid  CoA ligase  octadecenoate
   ATP + CoA + Octadecenoate (n-C18:1) -> AMP + Octadecenoyl-CoA (n-C18:1CoA) + Diphosphate  (cytosol)
   Genes: orf00650 or orf01707

4. Fatty-acid--CoA ligase (octanoate), EC 6.2.1.3
   ATP + CoA + Octanoate (n-C8:0) -> AMP + Octanoyl-CoA (n-C8:0CoA) + Diphosphate  (cytosol)
   Genes: orf03450

Subsystem: Fatty acid activation